# Biotin metabolism - Fusobacterium animalis 4_8
KEGG pathway fus00780
Organism: Fusobacterium animalis 4_8 (Prokaryotes > Bacteria > Fusobacteriota > Fusobacterium)
Projected from a reference pathway through KEGG orthologs, so not all of it need apply to this organism.
Only part of this genome's gene assignments is listed here.
Class: Metabolism > Metabolism of cofactors and vitamins

Biotin biosynthesis, pimeloyl-ACP/CoA => biotin (module M00123, complete in this genome)
1. Pimeloyl-[acyl-carrier protein] => 8-Amino-7-oxononanoate. Pimeloyl-[acyl-carrier protein] + L-Alanine <=> 8-Amino-7-oxononanoate + Acyl-carrier protein + CO2 (R10124, EC 2.3.1.47). Catalysed by 8-amino-7-oxononanoate synthase: HMPREF0409_00598.
2. New starting compound: Pimeloyl-CoA => 8-Amino-7-oxononanoate. Pimeloyl-CoA + L-Alanine <=> 8-Amino-7-oxononanoate + CoA + CO2 (R03210, EC 2.3.1.47). Catalysed by 8-amino-7-oxononanoate synthase: HMPREF0409_00598.
3. 8-Amino-7-oxononanoate => 7,8-Diaminononanoate. S-Adenosyl-L-methionine + 8-Amino-7-oxononanoate <=> S-Adenosyl-4-methylthio-2-oxobutanoate + 7,8-Diaminononanoate (R03231, EC 2.6.1.62). Catalysed by adenosylmethionine---8-amino-7-oxononanoate aminotransferase: HMPREF0409_00726.
4. 7,8-Diaminononanoate => Dethiobiotin. Reaction R03182.
5. Dethiobiotin => Biotin. Dethiobiotin + Sulfur donor + 2 S-Adenosyl-L-methionine + 2 e- + 2 H+ <=> Biotin + 2 L-Methionine + 2 5'-Deoxyadenosine (R01078, EC 2.8.1.6). Catalysed by biotin synthase: HMPREF0409_00724.

Further reactions
* Malonyl-[acyl-carrier protein] => Malonyl-[acp] methyl ester. S-Adenosyl-L-methionine + Malonyl-[acyl-carrier protein] <=> S-Adenosyl-L-homocysteine + Malonyl-[acp] methyl ester (R09543, EC 2.1.1.197). Catalysed by malonyl-CoA O-methyltransferase: HMPREF0409_00600.

Modules complete in this genome
* Biotin biosynthesis, pimeloyl-ACP/CoA => biotin (M00123)
